AGORA 1.03 Achromobacter xylosoxidans NBRC 15126 = ATCC 27061: Sulfur metabolism
Organism: Achromobacter xylosoxidans NBRC 15126 = ATCC 27061
6 reactions and 16 genes.

- ATP + GTP + H2O + sulfate → 5-adenylyl sulfate(2-) + GDP + phosphate + Diphosphate in the cytosol. Sulfate adenyltransferase (EC 2.7.7.4), encoded by (g.208127.CDS.1446 or g.208127.CDS.5992) and (g.208127.CDS.5434 or g.208127.CDS.1563).
- 2-Oxoglutarate + O2 + Taurine → Aminoacetaldehyde + CO2 + H+ + Sulfite + Succinate in the cytosol. Taurine dioxygenase (EC 1.14.11.17), encoded by g.208127.CDS.1099 or g.208127.CDS.5970 or g.208127.CDS.3153.
- 2 Reduced glutathione + thiosulfate(2-) ⇌ Oxidized glutathione + Hydrogen sulfide + Sulfite in the cytosol. Thiosulfate thiol sulfurtransferase, encoded by g.208127.CDS.2955 or g.208127.CDS.493 or g.208127.CDS.4077 or g.208127.CDS.3655.
- Reduced FMN + O2 + Taurine → Aminoacetaldehyde + FMN + H2O + H+ + Sulfite in the cytosol. FMN-dependent monooxygenase taurine, encoded by g.208127.CDS.279.
- H2O + Phosphoadenosine phosphosulfate + Reduced thioredoxin → AMP + 2 H+ + phosphate + Sulfite + Oxidized thioredoxin in the cytosol. AMP,sulfite:thioredoxin-disulfide oxidoreductase(adenosine-5-phosphosulfate-forming), encoded by g.208127.CDS.1307 and g.208127.CDS.1307.
- H+ + NADPH + Oxidized thioredoxin ⇌ NADP+ + Reduced thioredoxin in the cytosol. Thioredoxin reductase (EC 1.8.1.9), encoded by g.208127.CDS.2918 or g.208127.CDS.1249 or g.208127.CDS.686.